Alanine and Aspartate Metabolism in an organism or community that the file does not name
Subsystem of SRR9274569.asm1 (Gibbons-Lab/2021_microbiome_course_data), a genome-scale metabolic model of an organism or community that the file does not name. It holds 7 reactions and 11 genes.
The model file names no subsystems; reactions are grouped by the subsystem or pathway that their identifiers have in BiGG, VMH, KEGG or MetaCyc, so a group may be only a fragment of its pathway.

reaction | equation | compartment | EC | gene rule | PMID
ALAR: Alanine racemase | L-Alanine ⇌ D-Alanine | cytosol | 5.1.1.1 | k141_31_69 or k141_39_512 | -
ALATA_L: L-alanine transaminase | 2-Oxoglutarate + L-Alanine ⇌ L-Glutamate + Pyruvate | cytosol | 2.6.1.2 | k141_19_34 or k141_36_223 | -
ASPTA: Aspartate transaminase | 2-Oxoglutarate + L-Aspartate ⇌ L-Glutamate + Oxaloacetate | cytosol | 2.6.1.1 | k141_19_34 or k141_36_223 or k141_39_212 or k141_39_261 | -
ASPR: Aspartate racemase | D-Aspartate ⇌ L-Aspartate | cytosol | 5.1.1.13 | k141_35_211 | -
ASNS1: Asparagine synthase (glutamine-hydrolysing) | L-Aspartate + ATP + L-Glutamine + H2O → AMP + L-Asparagine + L-Glutamate + H+ + Diphosphate | cytosol | 6.3.5.4 | k141_35_201 or k141_36_138 | -
ASNN: L-asparaginase | L-Asparagine + H2O → L-Aspartate + Ammonium | cytosol | 3.5.1.1, 3.5.1.38, 3.5.5.4 | k141_35_201 or k141_35_318 or k141_36_138 or k141_39_63 | -
ASNS2: Asparagine synthetase | L-Aspartate + ATP + Ammonium → AMP + L-Asparagine + H+ + Diphosphate | cytosol | 6.3.1.1, 6.3.5.4 | k141_35_201 | -